Path2Models BMID000000140500: Atrazine degradation
Organism: Bacillus cereus var. anthracis (strain CI)
1 reaction and 1 gene.
The model assigns no subsystems; reactions are grouped by the KEGG pathway of their KEGG reaction, so a group may be only a fragment of its pathway. Arrows are two-way because the pipeline did not curate directions.

1. urea-1-carboxylate amidohydrolase, EC 3.5.1.54
   3 H(+) + urea-1-carboxylate + H2O <-> 2 CO(2) + 2 NH4(+)  (intracellular)
   Genes: MetaCyc_GHO7_2980_MONOMER